# Cardiolipin Biosynthesis CL(a-13:0/16:0/24:0/25:0) (SMP0234748)

Organism: Homo sapiens
Category: Metabolite Pathway / Metabolic

## Summary
Cardiolipin (CL) is an important component of the inner mitochondrial membrane where it constitutes about 20% of the total lipid composition. It is essential for the optimal function of numerous enzymes that are involved in mitochondrial energy metabolism (Wikipedia). Cardiolipin biosynthesis occurs mainly in the mitochondria, but there also exists an alternative synthesis route for CDP-diacylglycerol that takes place in the endoplasmic reticulum. This second route may supplement this pathway. All membrane-localized enzymes are coloured dark green in the image. First, dihydroxyacetone phosphate (or glycerone phosphate) from glycolysis is used by the cytosolic enzyme glycerol-3-phosphate dehydrogenase [NAD(+)] to synthesize sn-glycerol 3-phosphate. Second, the mitochondrial outer membrane enzyme glycerol-3-phosphate acyltransferase esterifies an acyl-group to the sn-1 position of sn-glycerol 3-phosphate to form 1-acyl-sn-glycerol 3-phosphate (lysophosphatidic acid or LPA). Third, the enzyme 1-acyl-sn-glycerol-3-phosphate acyltransferase converts LPA into phosphatidic acid (PA or 1,2-diacyl-sn-glycerol 3-phosphate) by esterifying an acyl-group to the sn-2 position of the glycerol backbone. PA is then transferred to the inner mitochondrial membrane to continue cardiolipin synthesis. Fourth, magnesium-dependent phosphatidate cytidylyltransferase catalyzes the conversion of PA into CDP-diacylglycerol. Fifth, CDP-diacylglycerol--glycerol-3-phosphate 3-phosphatidyltransferase synthesizes phosphatidylglycerophosphate (PGP). Sixth, phosphatidylglycerophosphatase and protein-tyrosine phosphatase dephosphorylates PGP to form phosphatidylglycerol (PG). Last, cardiolipin synthase catalyzes the synthesis of cardiolipin by transferring a phosphatidyl group from a second CDP-diacylglycerol to PG. It requires a divalent metal cation cofactor.

## Reactions among these elements
1. Dihydroxyacetone phosphate + NADH => Glycerol 3-phosphate + NAD; enzyme: Glycerol-3-phosphate dehydrogenase [NAD(+)], cytoplasmic (GPD1)
2. Anteisotridecanoyl-CoA + Glycerol 3-phosphate => Coenzyme A + LysoPA(a-13:0/0:0); enzyme: Glycerol-3-phosphate acyltransferase (GPAM)

## Proteins
Glycerol-3-phosphate dehydrogenase [NAD(+)], cytoplasmic (GPD1, P21695); 1-Acyl-sn-glycerol-3-phosphate acyltransferase epsilon (AGPAT5, Q9NUQ2); Phosphatidate cytidylyltransferase 2 (CDS2, O95674); CDP-diacylglycerol--glycerol-3-phosphate 3-phosphatidyltransferase, mitochondrial (PGS1, Q32NB8); Phosphatidylglycerophosphatase and protein-tyrosine phosphatase 1 (PTPMT1, Q8WUK0); Cardiolipin synthase (CRLS1, Q9UJA2); Glycerol-3-phosphate acyltransferase

## Genes in the diagram
GPAM

## Metabolites
Anteisotridecanoyl-CoA; Coenzyme A; Cytidine monophosphate; Cytidine triphosphate; Dihydroxyacetone phosphate; Glycerol 3-phosphate; Hydrogen Ion; LysoPA(a-13:0/0:0); NAD; NADH; PG(16:0/16:0); Phosphate; Pyrophosphate; Water

## References
PMID 16678169, PMID 21173190, PMID 22409430, PMID 16460752, PMID 24549054, PMID 7772607, PMID 14702039, PMID 17974005